One subsystem of Serinicoccus-marinus (paromita98/RECONSTRUCTION-OF-GENOME-SCALE-METABOLIC-MODEL), a genome-scale metabolic model of Serinicoccus marinus: 57 reactions and 6 genes.

1. Dodecanoyl-[acyl-carrier protein]:malonyl-CoA C-acyltransferase(decarboxylating, oxoacyl- and enoyl-reducing), EC 2.3.1.86
   H+ + NADH + (2E)-Dodecenoyl-[acp] → NAD + Dodecanoyl-ACP  (cytosol)
   Genes: NZ_CP043808_1_105929_107392 or NZ_CP043808_1_2447651_2446158 or NZ_CP043808_1_2898761_2900296

2. dodecanoyl-[acyl-carrier-protein]:malonyl-[acyl-carrier-protein] C-acyltransferase (decarboxylating), EC 2.3.1.180
   H+ + Dodecanoyl-ACP + Malonyl-acyl-carrierprotein- → CO2 + 3-oxotetradecanoyl-acp + ACP  (cytosol)
   Genes: NZ_CP043808_1_105929_107392 or NZ_CP043808_1_1947815_1948801 or NZ_CP043808_1_1949276_1950505 or NZ_CP043808_1_2447651_2446158 or NZ_CP043808_1_2898761_2900296

3. (3R)-3-Hydroxytetradecanoyl-[acyl-carrier-protein]:NADP+ oxidoreductase, EC 2.3.1.86
   NADP + HMA ⇌ H+ + NADPH + 3-oxotetradecanoyl-acp  (cytosol)
   Genes: NZ_CP043808_1_105929_107392 or NZ_CP043808_1_1749293_1748589 or NZ_CP043808_1_2447651_2446158 or NZ_CP043808_1_2898761_2900296

4. (3R)-3-Hydroxybutanoyl-[acyl-carrier-protein] hydro-lyase, EC 4.2.1.59, 4.2.1.58, 4.2.1.60, 4.2.1.61
   (R)-3-Hydroxybutanoyl-[acyl-carrier protein] → H2O + But-2-enoyl-[acyl-carrier protein]  (cytosol)

5. Butyryl-[acyl-carrier protein]:malonyl-CoA C-acyltransferase(decarboxylating, oxoacyl- and enoyl-reducing), EC 2.3.1.86
   H+ + NADH + But-2-enoyl-[acyl-carrier protein] → NAD + Butyryl-ACP  (cytosol)
   Genes: NZ_CP043808_1_105929_107392 or NZ_CP043808_1_2447651_2446158 or NZ_CP043808_1_2898761_2900296

6. butyryl-[acyl-carrier protein]:malonyl-[acyl-carrier-protein] C-acyltransferase (decarboxylating), EC 2.3.1.180
   H+ + Butyryl-ACP + Malonyl-acyl-carrierprotein- → CO2 + 3-Oxohexanoyl-[acp] + ACP  (cytosol)
   Genes: NZ_CP043808_1_105929_107392 or NZ_CP043808_1_1947815_1948801 or NZ_CP043808_1_1949276_1950505 or NZ_CP043808_1_2447651_2446158 or NZ_CP043808_1_2898761_2900296

7. (3R)-3-Hydroxyhexanoyl-[acyl-carrier-protein]:NADP+ oxidoreductase, EC 2.3.1.86
   NADP + D-3-Hydroxyhexanoyl-[acp] ⇌ H+ + NADPH + 3-Oxohexanoyl-[acp]  (cytosol)
   Genes: NZ_CP043808_1_105929_107392 or NZ_CP043808_1_1749293_1748589 or NZ_CP043808_1_2447651_2446158 or NZ_CP043808_1_2898761_2900296

8. 3-hydroxyacyl-[acyl-carrier-protein] dehydratase (n-C4:0), EC 4.2.1.59, 4.2.1.58, 4.2.1.60, 4.2.1.61
   (R)-3-Hydroxyacyl-[acyl-carrier protein] ⇌ H2O + But-2-enoyl-[acyl-carrier protein]  (cytosol)

9. (3R)-3-Hydroxybutanoyl-[acyl-carrier-protein] hydro-lyase, EC 2.3.1.86
   D-3-Hydroxyhexanoyl-[acp] ⇌ H2O + (2E)-Hexenoyl-[acp]  (cytosol)
   Genes: NZ_CP043808_1_105929_107392 or NZ_CP043808_1_2447651_2446158 or NZ_CP043808_1_2898761_2900296

10. Hexanoyl-[acyl-carrier protein]:malonyl-CoA C-acyltransferase(decarboxylating, oxoacyl- and enoyl-reducing), EC 2.3.1.86
   H+ + NADH + (2E)-Hexenoyl-[acp] → NAD + Hexanoyl-ACP  (cytosol)
   Genes: NZ_CP043808_1_105929_107392 or NZ_CP043808_1_2447651_2446158 or NZ_CP043808_1_2898761_2900296

11. hexanoyl-[acyl-carrier protein]:malonyl-[acyl-carrier-protein] C-acyltransferase (decarboxylating), EC 2.3.1.180
   H+ + Hexanoyl-ACP + Malonyl-acyl-carrierprotein- → CO2 + 3-oxooctanoyl-acp + ACP  (cytosol)
   Genes: NZ_CP043808_1_105929_107392 or NZ_CP043808_1_1947815_1948801 or NZ_CP043808_1_1949276_1950505 or NZ_CP043808_1_2447651_2446158 or NZ_CP043808_1_2898761_2900296

12. (3R)-3-Hydroxyoctanoyl-[acyl-carrier-protein]:NADP+ oxidoreductase, EC 2.3.1.86
   NADP + (R)-3-Hydroxyoctanoyl-[acyl-carrier protein] ⇌ H+ + NADPH + 3-oxooctanoyl-acp  (cytosol)
   Genes: NZ_CP043808_1_105929_107392 or NZ_CP043808_1_1749293_1748589 or NZ_CP043808_1_2447651_2446158 or NZ_CP043808_1_2898761_2900296

13. (3R)-3-Hydroxypalmitoyl-[acyl-carrier-protein] hydro-lyase, EC 2.3.1.86
   R-3-hydroxypalmitoyl-acyl-carrierprotein- ⇌ H2O + (2E)-Hexadecenoyl-[acp]  (cytosol)
   Genes: NZ_CP043808_1_105929_107392 or NZ_CP043808_1_2447651_2446158 or NZ_CP043808_1_2898761_2900296

14. Hexadecanoyl-[acyl-carrier protein]:malonyl-CoA C-acyltransferase(decarboxylating, oxoacyl- and enoyl-reducing), EC 2.3.1.86
   H+ + NADH + (2E)-Hexadecenoyl-[acp] → NAD + hexadecanoyl-acp  (cytosol)
   Genes: NZ_CP043808_1_105929_107392 or NZ_CP043808_1_2447651_2446158 or NZ_CP043808_1_2898761_2900296

15. trans hexadecenoyl-[acp] reductase, EC 1.3.1.9
   H+ + NADH + (2E)-Hexadecenoyl-[acp] → NAD + Palmitoyl-ACP  (cytosol)

16. 3-oxoacyl-[acyl-carrier-protein] synthase (n-C18:0), EC 2.3.1.179, 2.3.1.41
   H+ + Malonyl-acyl-carrierprotein- + Palmitoyl-ACP → CO2 + ACP + 3-Oxooctadecanoyl-[acyl-carrier protein]  (cytosol)
   Genes: NZ_CP043808_1_1949276_1950505

17. 3-oxoacyl-[acyl-carrier-protein] reductase (n-C18:0), EC 1.1.1.100
   H+ + NADPH + 3-Oxooctadecanoyl-[acyl-carrier protein] ⇌ NADP + R-3-Hydroxyoctadecanoyl-acyl-carrierprotein-  (cytosol)
   Genes: NZ_CP043808_1_1749293_1748589

18. 3-hydroxyacyl-[acyl-carrier-protein] dehydratase (n-C18:0), EC 4.2.1.59, 4.2.1.58, 4.2.1.60, 4.2.1.61
   R-3-Hydroxyoctadecanoyl-acyl-carrierprotein- → H2O + trans-octadec-2-enoyl-[acyl-carrier protein]  (cytosol)

19. (3R)-3-Hydroxybutanoyl-[acyl-carrier-protein] hydro-lyase, EC 2.3.1.86
   (R)-3-Hydroxyoctanoyl-[acyl-carrier protein] → H2O + (2E)-Octenoyl-[acp]  (cytosol)
   Genes: NZ_CP043808_1_105929_107392 or NZ_CP043808_1_2447651_2446158 or NZ_CP043808_1_2898761_2900296

20. Octanoyl-[acyl-carrier protein]:malonyl-CoA C-acyltransferase(decarboxylating, oxoacyl- and enoyl-reducing), EC 2.3.1.86
   H+ + NADH + (2E)-Octenoyl-[acp] → NAD + Octanoyl-ACP  (cytosol)
   Genes: NZ_CP043808_1_105929_107392 or NZ_CP043808_1_2447651_2446158 or NZ_CP043808_1_2898761_2900296

21. Octanoyl-[acyl-carrier protein]:malonyl-[acyl-carrier-protein] C-acyltransferase (decarboxylating), EC 2.3.1.180
   H+ + Octanoyl-ACP + Malonyl-acyl-carrierprotein- → CO2 + 3-oxodecanoyl-acp + ACP  (cytosol)
   Genes: NZ_CP043808_1_105929_107392 or NZ_CP043808_1_1947815_1948801 or NZ_CP043808_1_1949276_1950505 or NZ_CP043808_1_2447651_2446158 or NZ_CP043808_1_2898761_2900296

22. (3R)-3-Hydroxydecanoyl-[acyl-carrier-protein]:NADP+ oxidoreductase, EC 2.3.1.86
   H+ + NADPH + 3-oxodecanoyl-acp → NADP + (R)-3-Hydroxydecanoyl-[acyl-carrier protein]  (cytosol)
   Genes: NZ_CP043808_1_105929_107392 or NZ_CP043808_1_1749293_1748589 or NZ_CP043808_1_2447651_2446158 or NZ_CP043808_1_2898761_2900296

23. (3R)-3-Hydroxybutanoyl-[acyl-carrier-protein] hydro-lyase, EC 2.3.1.86
   (R)-3-Hydroxydecanoyl-[acyl-carrier protein] ⇌ H2O + (2E)-Decenoyl-[acp]  (cytosol)
   Genes: NZ_CP043808_1_105929_107392 or NZ_CP043808_1_2447651_2446158 or NZ_CP043808_1_2898761_2900296

24. Decanoyl-[acyl-carrier protein]:malonyl-CoA C-acyltransferase(decarboxylating, oxoacyl- and enoyl-reducing), EC 2.3.1.86
   H+ + NADH + (2E)-Decenoyl-[acp] → NAD + Decanoyl-ACP  (cytosol)
   Genes: NZ_CP043808_1_105929_107392 or NZ_CP043808_1_2447651_2446158 or NZ_CP043808_1_2898761_2900296

25. Decanoyl-[acyl-carrier protein]:malonyl-[acyl-carrier-protein] C-acyltransferase (decarboxylating), EC 2.3.1.180
   H+ + Decanoyl-ACP + Malonyl-acyl-carrierprotein- → CO2 + 3-oxododecanoyl-acp + ACP  (cytosol)
   Genes: NZ_CP043808_1_105929_107392 or NZ_CP043808_1_1947815_1948801 or NZ_CP043808_1_1949276_1950505 or NZ_CP043808_1_2447651_2446158 or NZ_CP043808_1_2898761_2900296

26. (3R)-3-Hydroxydodecanoyl-[acyl-carrier-protein]:NADP+ oxidoreductase, EC 2.3.1.86
   NADP + D-3-Hydroxydodecanoyl-[acp] ⇌ H+ + NADPH + 3-oxododecanoyl-acp  (cytosol)
   Genes: NZ_CP043808_1_105929_107392 or NZ_CP043808_1_1749293_1748589 or NZ_CP043808_1_2447651_2446158 or NZ_CP043808_1_2898761_2900296

27. (3R)-3-Hydroxypalmitoyl-[acyl-carrier-protein] hydro-lyase, EC 2.3.1.86
   HMA ⇌ H2O + (2E)-Tetradecenoyl-[acp]  (cytosol)
   Genes: NZ_CP043808_1_105929_107392 or NZ_CP043808_1_2447651_2446158 or NZ_CP043808_1_2898761_2900296

28. Tetradecanoyl-[acyl-carrier protein]:malonyl-CoA C-acyltransferase(decarboxylating, oxoacyl- and enoyl-reducing), EC 2.3.1.86
   H+ + NADH + (2E)-Tetradecenoyl-[acp] → NAD + Myristoyl-ACP  (cytosol)
   Genes: NZ_CP043808_1_105929_107392 or NZ_CP043808_1_2447651_2446158 or NZ_CP043808_1_2898761_2900296

29. Tetradecanoyl-[acyl-carrier protein]:malonyl-[acyl-carrier-protein] C-acyltransferase (decarboxylating), EC 2.3.1.180
   H+ + Myristoyl-ACP + Malonyl-acyl-carrierprotein- → CO2 + 3-oxohexadecanoyl-acp + ACP  (cytosol)
   Genes: NZ_CP043808_1_105929_107392 or NZ_CP043808_1_1947815_1948801 or NZ_CP043808_1_1949276_1950505 or NZ_CP043808_1_2447651_2446158 or NZ_CP043808_1_2898761_2900296

30. (3R)-3-Hydroxypalmitoyl-[acyl-carrier-protein]:NADP+ oxidoreductase, EC 2.3.1.86
   NADP + R-3-hydroxypalmitoyl-acyl-carrierprotein- ⇌ H+ + NADPH + 3-oxohexadecanoyl-acp  (cytosol)
   Genes: NZ_CP043808_1_105929_107392 or NZ_CP043808_1_1749293_1748589 or NZ_CP043808_1_2447651_2446158 or NZ_CP043808_1_2898761_2900296

31. (3R)-3-Hydroxybutanoyl-[acyl-carrier protein]:NADP+ oxidoreductase, EC 2.3.1.86
   NADP + (R)-3-Hydroxybutanoyl-[acyl-carrier protein] ⇌ H+ + NADPH + Acetoacetyl-ACP  (cytosol)
   Genes: NZ_CP043808_1_105929_107392 or NZ_CP043808_1_1749293_1748589 or NZ_CP043808_1_2447651_2446158 or NZ_CP043808_1_2898761_2900296

32. acyl-[acyl-carrier-protein]:NAD+ oxidoreductase, EC 1.3.1.9
   H+ + NADH + trans-2,3-Dehydroacyl-[acyl-carrier protein] → NAD + Acyl-[acyl-carrier protein]  (cytosol)

33. (3R)-3-Hydroxypalmitoyl-[acyl-carrier protein] hydro-lyase, EC 4.2.1.59, 4.2.1.58, 4.2.1.60, 4.2.1.61
   R-3-hydroxypalmitoyl-acyl-carrierprotein- ⇌ H2O + 2-Hexadecenoyl-[acyl-carrier protein]  (cytosol)

34. rxn07579, EC 1.3.1.9
   H+ + NADH + (2E)-Octadecenoyl-[acp] → NAD + Stearoyl-[acyl-carrier protein]  (cytosol)

35. 3-oxoacyl-[acyl-carrier-protein] synthase (n-C12:1), EC 2.3.1.179, 2.3.1.41
   H+ + Malonyl-acyl-carrierprotein- + cis-dec-3-enoyl-[acyl-carrier protein] → CO2 + ACP + 3-oxo-cis-dodec-5-enoyl-[acyl-carrier protein]  (cytosol)
   Genes: NZ_CP043808_1_1949276_1950505

36. 3-oxoacyl-[acyl-carrier-protein] reductase (n-C12:1), EC 1.1.1.100
   H+ + NADPH + 3-oxo-cis-dodec-5-enoyl-[acyl-carrier protein] ⇌ NADP + (R)-3-hydroxy-cis-dodec-5-enoyl-[acyl-carrier protein]  (cytosol)
   Genes: NZ_CP043808_1_1749293_1748589

37. 3-hydroxyacyl-[acyl-carrier-protein] dehydratase (n-C12:1), EC 4.2.1.59, 4.2.1.58, 4.2.1.60, 4.2.1.61
   (R)-3-hydroxy-cis-dodec-5-enoyl-[acyl-carrier protein] → H2O + trans-3-cis-5-dodecenoyl-[acyl-carrier protein]  (cytosol)

38. enoyl-[acyl-carrier-protein] reductase (NADH) (n-C12:1), EC 1.3.1.9
   H+ + NADH + trans-3-cis-5-dodecenoyl-[acyl-carrier protein] ⇌ NAD + cis-dodec-5-enoyl-[acyl-carrier protein]  (cytosol)

39. 3-oxoacyl-[acyl-carrier-protein] synthase (n-C14:1), EC 2.3.1.179, 2.3.1.41
   H+ + Malonyl-acyl-carrierprotein- + cis-dodec-5-enoyl-[acyl-carrier protein] → CO2 + ACP + 3-oxo-cis-myristol-7-eoyl-[acyl-carrier protein]  (cytosol)
   Genes: NZ_CP043808_1_1949276_1950505

40. 3-oxoacyl-[acyl-carrier-protein] reductase (n-C14:1), EC 1.1.1.100
   H+ + NADPH + 3-oxo-cis-myristol-7-eoyl-[acyl-carrier protein] ⇌ NADP + (R)-3-hydroxy-cis-myristol-7-eoyl-[acyl-carrier protein]  (cytosol)
   Genes: NZ_CP043808_1_1749293_1748589

41. 3-hydroxyacyl-[acyl-carrier-protein] dehydratase (n-C14:1), EC 4.2.1.59, 4.2.1.58, 4.2.1.60, 4.2.1.61
   (R)-3-hydroxy-cis-myristol-7-eoyl-[acyl-carrier protein] → H2O + trans-3-cis-7-myristoleoyl-[acyl-carrier protein]  (cytosol)

42. enoyl-[acyl-carrier-protein] reductase (NADH) (n-C14:1), EC 1.3.1.9
   H+ + NADH + trans-3-cis-7-myristoleoyl-[acyl-carrier protein] ⇌ NAD + Tetradecenoyl-ACP  (cytosol)

43. 3-oxoacyl-[acyl-carrier-protein] synthase (n-C16:1), EC 2.3.1.179, 2.3.1.41
   H+ + Malonyl-acyl-carrierprotein- + Tetradecenoyl-ACP → CO2 + ACP + 3-oxo-cis-palm-9-eoyl-[acyl-carrier protein]  (cytosol)
   Genes: NZ_CP043808_1_1949276_1950505

44. 3-oxoacyl-[acyl-carrier-protein] reductase (n-C16:1), EC 1.1.1.100
   H+ + NADPH + 3-oxo-cis-palm-9-eoyl-[acyl-carrier protein] ⇌ NADP + (R)-3-hydroxy-cis-palm-9-eoyl-[acyl-carrier protein]  (cytosol)
   Genes: NZ_CP043808_1_1749293_1748589

45. 3-hydroxyacyl-[acyl-carrier-protein] dehydratase (n-C16:1), EC 4.2.1.59, 4.2.1.58, 4.2.1.60, 4.2.1.61
   (R)-3-hydroxy-cis-palm-9-eoyl-[acyl-carrier protein] → H2O + trans-3-cis-9-palmitoleoyl-[acyl-carrier protein]  (cytosol)

46. enoyl-[acyl-carrier-protein] reductase (NADH) (n-C16:1), EC 1.3.1.9
   H+ + NADH + trans-3-cis-9-palmitoleoyl-[acyl-carrier protein] ⇌ NAD + Hexadecenoyl-ACP  (cytosol)

47. 3-oxoacyl-[acyl-carrier-protein] synthase (n-C18:1), EC 2.3.1.179, 2.3.1.41
   H+ + Malonyl-acyl-carrierprotein- + Hexadecenoyl-ACP → CO2 + ACP + 3-oxo-cis-vacc-11-enoyl-[acyl-carrier protein]  (cytosol)
   Genes: NZ_CP043808_1_1949276_1950505

48. 3-oxoacyl-[acyl-carrier-protein] reductase (n-C18:1), EC 1.1.1.100
   H+ + NADPH + 3-oxo-cis-vacc-11-enoyl-[acyl-carrier protein] ⇌ NADP + (R)-3-hydroxy-cis-vacc-11-enoyl-[acyl-carrier protein]  (cytosol)
   Genes: NZ_CP043808_1_1749293_1748589

49. 3-hydroxyacyl-[acyl-carrier-protein] dehydratase (n-C18:1), EC 4.2.1.59, 4.2.1.58, 4.2.1.60, 4.2.1.61
   (R)-3-hydroxy-cis-vacc-11-enoyl-[acyl-carrier protein] → H2O + trans-3-cis-11-vacceoyl-[acyl-carrier protein]  (cytosol)

50. enoyl-[acyl-carrier-protein] reductase (NADH) (n-C18:1), EC 1.3.1.9
   H+ + NADH + trans-3-cis-11-vacceoyl-[acyl-carrier protein] ⇌ NAD + Octadecenoyl-ACP  (cytosol)

51. b-ketoacyl synthetase (Iso-C14:0), EC 2.3.1.179, 2.3.1.41
   12 H+ + 8 NADPH + 4 Malonyl-acyl-carrierprotein- + Iso-C6:0 ACP → 4 H2O + 4 CO2 + 8 NADP + 4 ACP + Iso-C14:0 ACP  (cytosol)
   Genes: NZ_CP043808_1_1949276_1950505

52. b-ketoacyl synthetase (Iso-C15:0), EC 2.3.1.179, 2.3.1.41
   12 H+ + 8 NADPH + 4 Malonyl-acyl-carrierprotein- + Iso-C7:0 ACP → 4 H2O + 4 CO2 + 8 NADP + 4 ACP + iso-C15:0 ACP  (cytosol)
   Genes: NZ_CP043808_1_1949276_1950505

53. b-ketoacyl synthetase (C15:0), EC 2.3.1.179, 2.3.1.41
   15 H+ + 10 NADPH + 5 Malonyl-acyl-carrierprotein- + Fatty Acid (n-C5:0 ACP) → 5 H2O + 5 CO2 + 10 NADP + 5 ACP + pentadecanoyl-ACP (n-C15:0ACP)  (cytosol)
   Genes: NZ_CP043808_1_1949276_1950505

54. b-ketoacyl synthetase (Iso-C16:0), EC 2.3.1.179, 2.3.1.41
   15 H+ + 10 NADPH + 5 Malonyl-acyl-carrierprotein- + Iso-C6:0 ACP → 5 H2O + 5 CO2 + 10 NADP + 5 ACP + Iso-C16:0 ACP  (cytosol)
   Genes: NZ_CP043808_1_1949276_1950505

55. b-ketoacyl synthetase (C17:0), EC 2.3.1.179, 2.3.1.41
   18 H+ + 12 NADPH + 6 Malonyl-acyl-carrierprotein- + Fatty Acid (n-C5:0 ACP) → 6 H2O + 6 CO2 + 12 NADP + 6 ACP + heptadecanoyl-ACP (n-C17:0ACP)  (cytosol)
   Genes: NZ_CP043808_1_1949276_1950505

56. MALONYL-ACPDECARBOX-RXN, EC 2.3.1.179, 2.3.1.41
   H+ + Malonyl-acyl-carrierprotein- → CO2 + Acetyl-ACP  (cytosol)
   Genes: NZ_CP043808_1_1949276_1950505

57. Acyl-[acyl-carrier-protein]:malonyl-[acyl-carrier-protein] C-acyltransferase (decarboxylating), EC 2.3.1.180
   H+ + Malonyl-acyl-carrierprotein- + Acetyl-ACP → CO2 + Acetoacetyl-ACP + ACP  (cytosol)
   Genes: NZ_CP043808_1_105929_107392 or NZ_CP043808_1_1947815_1948801 or NZ_CP043808_1_1949276_1950505 or NZ_CP043808_1_2447651_2446158 or NZ_CP043808_1_2898761_2900296

Genes: NZ_CP043808_1_105929_107392, NZ_CP043808_1_2447651_2446158, NZ_CP043808_1_2898761_2900296, NZ_CP043808_1_1749293_1748589, NZ_CP043808_1_1947815_1948801, NZ_CP043808_1_1949276_1950505

Subsystem: gondoate biosynthesis (anaerobic)